One subsystem of Lactobacillus parabuchneri strain FAM23166 (Tjmoutinho/Lactobacillus), a genome-scale metabolic model of Lentilactobacillus parabuchneri: 7 reactions and 6 genes.
The model file names no subsystems; reactions are grouped by the subsystem or pathway that their identifiers have in BiGG, VMH, KEGG or MetaCyc, so a group may be only a fragment of its pathway.

1. D-erythrose 4-phosphate:NAD+ oxidoreductase, EC 1.2.1.72
   H2O + NAD + D-Erythrose4-phosphate => NADH + 2 H+ + 4-Phosphoerythronate  (cytosol)
   Genes: 152331_._23_._peg_._1253 or 152331_._23_._peg_._2026

2. ATP:pyridoxal 5'-phosphotransferase, EC 2.7.1.35
   ATP + Pyridoxal <=> ADP + Pyridoxal phosphate + H+  (cytosol)
   Genes: 152331_._23_._peg_._1009 or 152331_._23_._peg_._1853

3. O-Phospho-4-hydroxy-L-threonine phospho-lyase (adding water), EC 4.2.3.1
   H2O + 4-(Phosphonooxy)-threonine => Phosphate + 4-Hydroxy-L-threonine  (cytosol)
   Genes: 152331_._23_._peg_._1010

4. ATP:pyridoxine 5'-phosphotransferase, EC 2.7.1.-, 2.7.1.35
   ATP + Pyridoxol <=> ADP + H+ + Pyridoxine phosphate  (cytosol)
   Genes: 152331_._23_._peg_._1009 or 152331_._23_._peg_._1853

5. ATP:pyridoxal 5'-phosphotransferase, EC 2.7.1.35
   ATP + PM <=> ADP + H+ + Pyridoxamine phosphate  (cytosol)
   Genes: 152331_._23_._peg_._1009 or 152331_._23_._peg_._1853

6. O-Phospho-4-hydroxy-L-threonine:2-oxoglutarate aminotransferase, EC 2.6.1.52
   2-Oxoglutarate + 4-(Phosphonooxy)-threonine <=> L-Glutamate + 2-Oxo-3-hydroxy-4-phosphobutanoate  (cytosol)
   Genes: 152331_._23_._peg_._634

7. Pyridoxal 5-phosphate synthase
   L-Glutamine + Glyceraldehyde3-phosphate + D-Ribulose5-phosphate => 3 H2O + Phosphate + Pyridoxal phosphate + L-Glutamate + H+  (cytosol)

Subsystem: Vitamin B6 metabolism